Phenylalanine metabolism in Limosilactobacillus fermentum
Subsystem of Lactobacillus fermentum strain FTDC 8312 (Tjmoutinho/Lactobacillus), a genome-scale metabolic model of Limosilactobacillus fermentum. It holds 4 reactions and 5 genes.
The model file names no subsystems; reactions are grouped by the subsystem or pathway that their identifiers have in BiGG, VMH, KEGG or MetaCyc, so a group may be only a fragment of its pathway.

reaction | equation | compartment | EC | gene rule | PMID
rxn01843_c: 2-phenylacetamide amidohydrolase | H2O + H+ + 2-Phenylacetamide <=> NH3 + PACT | cytosol | 3.5.1.4 | 1613_._133_._peg_._406 | -
rxn00171_c: acetaldehyde:NAD+ oxidoreductase (CoA-acetylating) | NAD + CoA + Acetaldehyde <=> NADH + Acetyl-CoA + H+ | cytosol | 1.2.1.10 | 1613_._133_._peg_._337 | -
rxn04750_c: (S)-3-hydroxyacyl-CoA:NAD+ oxidoreductase | NAD + 4 H+ + (3S)-3-Hydroxyadipyl-CoA <=> NADH + 3-Oxoadipyl-CoA | cytosol | 1.1.1.157, 1.1.1.35 | 1613_._133_._peg_._1242 or 1613_._133_._peg_._1242 | -
rxn00493_c: L-Phenylalanine:2-oxoglutarate aminotransferase | 2-Oxoglutarate + L-Phenylalanine <=> L-Glutamate + Phenylpyruvate | cytosol | 2.6.1.1, 2.6.1.5, 2.6.1.57 | 1613_._133_._peg_._1373 or 1613_._133_._peg_._938 | -